output (mishakula-group/BioEMMA_article): CDP-diacylglycerol biosynthesis I
Organism: an organism or community that the file does not name
51 reactions and 7 genes.

reaction | equation | compartment | EC | gene rule | PMID
rxn00611_c0: sn-Glycerol-3-phosphate:NAD+ 2-oxidoreductase | H+ + NADH + Glycerone-phosphate → NAD + Glycerol-3-phosphate | cytosol | 1.1.1.94 | BJKHBEAE_02169 | -
rxn07173_c0: Acyl-CoA:sn-glycerol-3-phosphate 2-O-acyltransferase | Glycerol-3-phosphate + Acyl-CoA → CoA + 2-Acyl-sn-glycerol 3-phosphate | cytosol | 2.3.1.15 | BJKHBEAE_01726 or BJKHBEAE_01867 | -
rxn06141_c0: Acyl-CoA:2-acyl-sn-glycerol-3-phosphate O-acyltransferase | Acyl-CoA + 2-Acyl-sn-glycerol 3-phosphate → H+ + CoA + 1,2-diacyl-sn-glycerol 3-phosphate | cytosol | 2.3.1.51 | BJKHBEAE_03511 or BJKHBEAE_03580 | -
rxn06043_c0: CTP:phosphatidate cytidyltransferase | CTP + 1,2-diacyl-sn-glycerol 3-phosphate ⇌ PPi + H+ + CDP-diacylglycerol | cytosol | 2.7.7.41 | BJKHBEAE_01666 or BJKHBEAE_04175 | -
rxn08546_c0: glycerol-3-phosphate acyltransferase (C12:0) | Glycerol-3-phosphate + Dodecanoyl-ACP → ACP + 1-dodecanoyl-sn-glycerol 3-phosphate | cytosol | 2.3.1.15 | BJKHBEAE_01726 or BJKHBEAE_01867 | -
rxn08084_c0: 1-tetradecanoyl-sn-glycerol 3-phosphate O-acyltransferase (n-C14:0) | H+ + Myristoyl-ACP + 1-tetradecanoyl-sn-glycerol 3-phosphate ⇌ ACP + 1,2-ditetradecanoyl-sn-glycerol 3-phosphate | cytosol | 2.3.1.51 | BJKHBEAE_03511 or BJKHBEAE_03580 | -
rxn08547_c0: glycerol-3-phosphate acyltransferase (C14:0) | Glycerol-3-phosphate + Myristoyl-ACP ⇌ ACP + 1-tetradecanoyl-sn-glycerol 3-phosphate | cytosol | 2.3.1.15 | BJKHBEAE_01726 or BJKHBEAE_01867 | -
rxn10212_c0: myristoyl-1-acylglycerol-3-phosphate O-acyltransferase | H+ + Myristoyl-CoA + 1-tetradecanoyl-sn-glycerol 3-phosphate → CoA + 1,2-ditetradecanoyl-sn-glycerol 3-phosphate | cytosol | 2.3.1.51 | BJKHBEAE_03511 or BJKHBEAE_03580 | -
rxn08307_c0: CDP-diacylglycerol synthetase (n-C14:0) | CTP + 1,2-ditetradecanoyl-sn-glycerol 3-phosphate → PPi + H+ + CDP-1,2-ditetradecanoylglycerol | cytosol | 2.7.7.41 | BJKHBEAE_01666 or BJKHBEAE_04175 | -
rxn08083_c0: 1-tetradecanoyl-sn-glycerol 3-phosphate O-acyltransferase (n-C12:0) | H+ + Dodecanoyl-ACP + 1-dodecanoyl-sn-glycerol 3-phosphate → ACP + 1,2-didodecanoyl-sn-glycerol 3-phosphate | cytosol | 2.3.1.51 | BJKHBEAE_03511 or BJKHBEAE_03580 | -
rxn08306_c0: CDP-diacylglycerol synthetase (n-C12:0) | CTP + 1,2-didodecanoyl-sn-glycerol 3-phosphate → PPi + H+ + CDP-1,2-didodecanoylglycerol | cytosol | 2.7.7.41 | BJKHBEAE_01666 or BJKHBEAE_04175 | -
rxn08548_c0: glycerol-3-phosphate acyltransferase (C14:1) | H+ + Glycerol-3-phosphate + Tetradecenoyl-ACP → ACP + 1-tetradec-7-enoyl-sn-glycerol 3-phosphate | cytosol | 2.3.1.15 | BJKHBEAE_01726 or BJKHBEAE_01867 | -
rxn08085_c0: 1-tetradec-7-enoyl-sn-glycerol 3-phosphate O-acyltransferase (n-C14:1) | Tetradecenoyl-ACP + 1-tetradec-7-enoyl-sn-glycerol 3-phosphate → ACP + 1,2-ditetradec-7-enoyl-sn-glycerol 3-phosphate | cytosol | 2.3.1.51 | BJKHBEAE_03511 or BJKHBEAE_03580 | -
rxn08308_c0: CDP-diacylglycerol synthetase (n-C14:1) | CTP + 1,2-ditetradec-7-enoyl-sn-glycerol 3-phosphate → PPi + H+ + CDP-1,2-ditetradec-7-enoylglycerol | cytosol | 2.7.7.41 | BJKHBEAE_01666 or BJKHBEAE_04175 | -
rxn08549_c0: glycerol-3-phosphate acyltransferase (C16:0) | H+ + Glycerol-3-phosphate + Palmitoyl-ACP → ACP + 1-hexadecanoyl-sn-glycerol 3-phosphate | cytosol | 2.3.1.15 | BJKHBEAE_01726 or BJKHBEAE_01867 | -
rxn08086_c0: 1-hexadecanoyl-sn-glycerol 3-phosphate O-acyltransferase (n-C16:0) | Palmitoyl-ACP + 1-hexadecanoyl-sn-glycerol 3-phosphate → ACP + 1,2-dihexadecanoyl-sn-glycerol 3-phosphate | cytosol | 2.3.1.51 | BJKHBEAE_03511 or BJKHBEAE_03580 | -
rxn08309_c0: CDP-diacylglycerol synthetase (n-C16:0) | CTP + 1,2-dihexadecanoyl-sn-glycerol 3-phosphate → PPi + H+ + CDP-1,2-dihexadecanoylglycerol | cytosol | 2.7.7.41 | BJKHBEAE_01666 or BJKHBEAE_04175 | -
rxn10202_c0: glycerol-3-phosphate: acyl-coa acyltransferase (16:0) | CoA + 1-hexadecanoyl-sn-glycerol 3-phosphate → H+ + Glycerol-3-phosphate + Palmitoyl-CoA | cytosol | 2.3.1.15 | BJKHBEAE_01726 or BJKHBEAE_01867 | -
rxn08550_c0: glycerol-3-phosphate acyltransferase (C16:1) | H+ + Glycerol-3-phosphate + Hexadecenoyl-ACP → ACP + 1-hexadec-9-enoyl-sn-glycerol 3-phosphate | cytosol | 2.3.1.15 | BJKHBEAE_01726 or BJKHBEAE_01867 | -
rxn08087_c0: 1-hexadec-7-enoyl-sn-glycerol 3-phosphate O-acyltransferase (n-C16:1) | Hexadecenoyl-ACP + 1-hexadec-9-enoyl-sn-glycerol 3-phosphate → ACP + 1,2-dihexadec-9-enoyl-sn-glycerol 3-phosphate | cytosol | 2.3.1.51 | BJKHBEAE_03511 or BJKHBEAE_03580 | -
rxn08310_c0: CDP-diacylglycerol synthetase (n-C16:1) | CTP + 1,2-dihexadec-9-enoyl-sn-glycerol 3-phosphate → PPi + H+ + CDP-1,2-dihexadec-9-enoylglycerol | cytosol | 2.7.7.41 | BJKHBEAE_01666 or BJKHBEAE_04175 | -
rxn08551_c0: glycerol-3-phosphate acyltransferase (C18:0) | Glycerol-3-phosphate + Octadecanoyl-ACP → ACP + 1-octadecanoyl-sn-glycerol 3-phosphate | cytosol | 2.3.1.15 | BJKHBEAE_01726 or BJKHBEAE_01867 | -
rxn08088_c0: 1-octadecanoyl-sn-glycerol 3-phosphate O-acyltransferase (n-C18:0) | H+ + Octadecanoyl-ACP + 1-octadecanoyl-sn-glycerol 3-phosphate → ACP + 1,2-dioctadecanoyl-sn-glycerol 3-phosphate | cytosol | 2.3.1.51 | BJKHBEAE_03511 or BJKHBEAE_03580 | -
rxn08311_c0: CDP-diacylglycerol synthetase (n-C18:0) | CTP + 1,2-dioctadecanoyl-sn-glycerol 3-phosphate → PPi + H+ + CDP-1,2-dioctadecanoylglycerol | cytosol | 2.7.7.41 | BJKHBEAE_01666 or BJKHBEAE_04175 | -
rxn10213_c0: stearoyl-1-acylglycerol-3-phosphate O-acyltransferase | H+ + strcoa + 1-octadecanoyl-sn-glycerol 3-phosphate → CoA + 1,2-dioctadecanoyl-sn-glycerol 3-phosphate | cytosol | 2.3.1.51 | BJKHBEAE_03511 or BJKHBEAE_03580 | -
rxn08552_c0: glycerol-3-phosphate acyltransferase (C18:1) | H+ + Glycerol-3-phosphate + Octadecenoyl-ACP → ACP + 1-octadec-11-enoyl-sn-glycerol 3-phosphate | cytosol | 2.3.1.15 | BJKHBEAE_01726 or BJKHBEAE_01867 | -
rxn08089_c0: 1-octadec-7-enoyl-sn-glycerol 3-phosphate O-acyltransferase (n-C18:1) | Octadecenoyl-ACP + 1-octadec-11-enoyl-sn-glycerol 3-phosphate → ACP + 1,2-dioctadec-11-enoyl-sn-glycerol 3-phosphate | cytosol | 2.3.1.51 | BJKHBEAE_03511 or BJKHBEAE_03580 | -
rxn08312_c0: CDP-diacylglycerol synthetase (n-C18:1) | CTP + 1,2-dioctadec-11-enoyl-sn-glycerol 3-phosphate → PPi + H+ + CDP-1,2-dioctadec-11-enoylglycerol | cytosol | 2.7.7.41 | BJKHBEAE_01666 or BJKHBEAE_04175 | -
rxn10203_c0: myristoyl-glycerol-3-phosphate O-acyltransferase | Glycerol-3-phosphate + Myristoyl-CoA → CoA + 1-tetradecanoyl-sn-glycerol 3-phosphate | cytosol | 2.3.1.15 | BJKHBEAE_01726 or BJKHBEAE_01867 | -
rxn10204_c0: acyl-CoA:sn-glycerol-3-phosphate 1-O-acyltransferase | Glycerol-3-phosphate + strcoa → CoA + 1-octadecanoyl-sn-glycerol 3-phosphate | cytosol | 2.3.1.15 | BJKHBEAE_01726 or BJKHBEAE_01867 | -
rxn10205_c0: isoheptadecanoyl-glycerol-3-phosphate O-acyltransferase | Glycerol-3-phosphate + fa11coa → CoA + 1-isoheptadecanoyl-sn-glycerol 3-phosphate | cytosol | 2.3.1.15 | BJKHBEAE_01726 or BJKHBEAE_01867 | -
rxn10214_c0: isoheptadecanoyl-1-acylglycerol-3-phosphate O-acyltransferase | fa11coa + 1-isoheptadecanoyl-sn-glycerol 3-phosphate → H+ + CoA + 1,2-diisoheptadecanoyl-sn-glycerol 3-phosphate | cytosol | 2.3.1.51 | BJKHBEAE_03511 or BJKHBEAE_03580 | -
rxn10220_c0: isoheptadecanoyl-phosphatidate cytidylyltransferase | CTP + 1,2-diisoheptadecanoyl-sn-glycerol 3-phosphate ⇌ PPi + H+ + CDP-1,2-diisoheptadecanoylglycerol | cytosol | 2.7.7.41 | BJKHBEAE_01666 or BJKHBEAE_04175 | -
rxn10206_c0: anteisoheptadecanoyl-glycerol-3-phosphate O-acyltransferase | Glycerol-3-phosphate + fa12coa → CoA + 1-anteisoheptadecanoyl-sn-glycerol 3-phosphate | cytosol | 2.3.1.15 | BJKHBEAE_01726 or BJKHBEAE_01867 | -
rxn10215_c0: anteisoheptadecanoyl-1-acylglycerol-3-phosphate O-acyltransferase | fa12coa + 1-anteisoheptadecanoyl-sn-glycerol 3-phosphate → H+ + CoA + 1,2-dianteisoheptadecanoyl-sn-glycerol 3-phosphate | cytosol | 2.3.1.51 | BJKHBEAE_03511 or BJKHBEAE_03580 | -
rxn10221_c0: anteisoheptadecanoyl-phosphatidate cytidylyltransferase | CTP + 1,2-dianteisoheptadecanoyl-sn-glycerol 3-phosphate ⇌ PPi + H+ + CDP-1,2-dianteisoheptadecanoylglycerol | cytosol | 2.7.7.41 | BJKHBEAE_01666 or BJKHBEAE_04175 | -
rxn10207_c0: isotetradecanoyl-glycerol-3-phosphate O-acyltransferase | Glycerol-3-phosphate + fa1coa → CoA + 1-isotetradecanoyl-sn-glycerol 3-phosphate | cytosol | 2.3.1.15 | BJKHBEAE_01726 or BJKHBEAE_01867 | -
rxn10216_c0: isotetradecanoyl-1-acylglycerol-3-phosphate O-acyltransferase | fa1coa + 1-isotetradecanoyl-sn-glycerol 3-phosphate → H+ + CoA + 1,2-diisotetradecanoyl-sn-glycerol 3-phosphate | cytosol | 2.3.1.51 | BJKHBEAE_03511 or BJKHBEAE_03580 | -
rxn10222_c0: isotetradecanoyl-phosphatidate cytidylyltransferase | CTP + 1,2-diisotetradecanoyl-sn-glycerol 3-phosphate ⇌ PPi + H+ + CDP-1,2-diisotetradecanoylglycerol | cytosol | 2.7.7.41 | BJKHBEAE_01666 or BJKHBEAE_04175 | -
rxn10208_c0: isopentadecanoyl-glycerol-3-phosphate O-acyltransferase | Glycerol-3-phosphate + fa3coa → CoA + 1-isopentadecanoyl-sn-glycerol 3-phosphate | cytosol | 2.3.1.15 | BJKHBEAE_01726 or BJKHBEAE_01867 | -
rxn10217_c0: isopentadecanoyl-1-acylglycerol-3-phosphate O-acyltransferase | fa3coa + 1-isopentadecanoyl-sn-glycerol 3-phosphate → H+ + CoA + 1,2-diisopentadecanoyl-sn-glycerol 3-phosphate | cytosol | 2.3.1.51 | BJKHBEAE_03511 or BJKHBEAE_03580 | -
rxn10223_c0: isopentadecanoyl-phosphatidate cytidylyltransferase | CTP + 1,2-diisopentadecanoyl-sn-glycerol 3-phosphate ⇌ PPi + H+ + CDP-1,2-diisopentadecanoylglycerol | cytosol | 2.7.7.41 | BJKHBEAE_01666 or BJKHBEAE_04175 | -
rxn10209_c0: anteisopentadecanoyl-glycerol-3-phosphate O-acyltransferase | Glycerol-3-phosphate + fa4coa → CoA + 1-anteisopentadecanoyl-sn-glycerol 3-phosphate | cytosol | 2.3.1.15 | BJKHBEAE_01726 or BJKHBEAE_01867 | -
rxn10218_c0: anteisopentadecanoyl-1-acylglycerol-3-phosphate O-acyltransferase | fa4coa + 1-anteisopentadecanoyl-sn-glycerol 3-phosphate → H+ + CoA + 1,2-dianteisopentadecanoyl-sn-glycerol 3-phosphate | cytosol | 2.3.1.51 | BJKHBEAE_03511 or BJKHBEAE_03580 | -
rxn10224_c0: anteisopentadecanoyl-phosphatidate cytidylyltransferase | CTP + 1,2-dianteisopentadecanoyl-sn-glycerol 3-phosphate ⇌ PPi + H+ + CDP-1,2-dianteisopentadecanoylglycerol | cytosol | 2.7.7.41 | BJKHBEAE_01666 or BJKHBEAE_04175 | -
rxn10210_c0: isohexadecanoyl-glycerol-3-phosphate O-acyltransferase | Glycerol-3-phosphate + fa6coa → CoA + 1-isohexadecanoyl-sn-glycerol 3-phosphate | cytosol | 2.3.1.15 | BJKHBEAE_01726 or BJKHBEAE_01867 | -
rxn10219_c0: isohexadecanoyl-1-acylglycerol-3-phosphate O-acyltransferase | fa6coa + 1-isohexadecanoyl-sn-glycerol 3-phosphate → H+ + CoA + 1,2-diisohexadecanoyl-sn-glycerol 3-phosphate | cytosol | 2.3.1.51 | BJKHBEAE_03511 or BJKHBEAE_03580 | -
rxn10225_c0: isohexadecanoyl-phosphatidate cytidylyltransferase | CTP + 1,2-diisohexadecanoyl-sn-glycerol 3-phosphate ⇌ PPi + H+ + CDP-1,2-diisohexadecanoylglycerol | cytosol | 2.7.7.41 | BJKHBEAE_01666 or BJKHBEAE_04175 | -
rxn10211_c0: palmitoyl-1-acylglycerol-3-phosphate O-acyltransferase | Palmitoyl-CoA + 1-hexadecanoyl-sn-glycerol 3-phosphate → CoA + 1,2-dihexadecanoyl-sn-glycerol 3-phosphate | cytosol | 2.3.1.51 | BJKHBEAE_03511 or BJKHBEAE_03580 | -
rxn00612_c0: sn-Glycerol-3-phosphate:NADP+ 2-oxidoreductase | H+ + NADPH + Glycerone-phosphate → NADP + Glycerol-3-phosphate | cytosol | 1.1.1.94 | BJKHBEAE_02169 | -
rxn10457_c0: CDP-2-O-(3'-hydroxy)geranyl-3-O-geranyl-sn-glycerol synthase | CTP + 2-O-(3’-hydroxy)geranyl-3-O-geranyl-sn-glycerol → PPi + CDP-2-O-(3’-hydroxy)geranyl-3-O-geranyl-sn-glycerol | cytosol | 2.7.7.41 | BJKHBEAE_01666 or BJKHBEAE_04175 | -

Genes: BJKHBEAE_02169, BJKHBEAE_01666, BJKHBEAE_04175, BJKHBEAE_03511, BJKHBEAE_03580, BJKHBEAE_01726, BJKHBEAE_01867